De Novo Triacylglycerol Biosynthesis TG(16:0/18:3(9Z,12Z,15Z)/20:5(5Z,8Z,11Z,14Z,17Z)) (SMP0018117, PW018992)

Organism: Homo sapiens
Category: Metabolic

Reactions
1. NADH + Dihydroxyacetone phosphate + Hydrogen Ion => NAD + Glycerol 3-phosphate; catalyst: Glycerol-3-phosphate dehydrogenase [NAD(+)], cytoplasmic (GPD1)
2. Palmityl-CoA + Glycerol 3-phosphate => Coenzyme A + LPA(16:0/0:0); catalyst: Glycerol-3-phosphate acyltransferase 1, mitochondrial (GPAM)
3. alpha-Linolenoyl-CoA + LPA(16:0/0:0) => Coenzyme A + PA(16:0/18:3(9Z,12Z,15Z)); catalyst: 1-acyl-sn-glycerol-3-phosphate acyltransferase alpha (AGPAT1)
4. Water + PA(16:0/18:3(9Z,12Z,15Z)) => DG(16:0/18:3(9Z,12Z,15Z)/0:0) + Phosphate; catalyst: Phosphatidate phosphatase LPIN1 (LPIN1)
5. DG(16:0/18:3(9Z,12Z,15Z)/0:0) + Eicosapentaenoyl-CoA => Coenzyme A + TG(16:0/18:3(9Z,12Z,15Z)/20:5(5Z,8Z,11Z,14Z,17Z)); catalyst: Diacylglycerol O-acyltransferase 1 (DGAT1)

Linked pathways
Glycolysis via Dihydroxyacetone phosphate

Proteins
Glycerol-3-phosphate acyltransferase 1, mitochondrial (GPAM, Q9HCL2); Glycerol-3-phosphate dehydrogenase [NAD(+)], cytoplasmic (GPD1, P21695); 1-acyl-sn-glycerol-3-phosphate acyltransferase alpha (AGPAT1, Q99943); Diacylglycerol O-acyltransferase 1 (DGAT1, O75907); Phosphatidate phosphatase LPIN1 (LPIN1, Q14693)

Metabolites
Coenzyme A; DG(16:0/18:3(9Z,12Z,15Z)/0:0); Dihydroxyacetone phosphate; Eicosapentaenoyl-CoA; Glycerol 3-phosphate; Hydrogen Ion; LPA(16:0/0:0); NAD; NADH; PA(16:0/18:3(9Z,12Z,15Z)); Palmityl-CoA; Phosphate; TG(16:0/18:3(9Z,12Z,15Z)/20:5(5Z,8Z,11Z,14Z,17Z)); Water; alpha-Linolenoyl-CoA

Summary
A triglyceride (TG, triacylglycerol, TAG, or triacylglyceride) is an ester derived from glycerol and three fatty acids. Triglycerides are the main constituents of body fat in humans and other animals, as well as vegetable fat. They are also present in the blood to enable the bidirectional transference of adipose fat and blood glucose from the liver, and are a major component of human skin oils. (Wikipedia) De novo biosynthesis of triglycerides is also known as the phosphatidic acid pathway, and it is mainly associated with the liver and adipose tissue. All membrane-localized enzymes are coloured dark green in the image. First, dihydroxyacetone phosphate (or glycerone phosphate) from glycolysis is used by the cytosolic enzyme glycerol-3-phosphate dehydrogenase [NAD(+)] to synthesize sn-glycerol 3-phosphate. Second, the mitochondrial outer membrane enzyme glycerol-3-phosphate acyltransferase esterifies an acyl-group to the sn-1 position of sn-glycerol 3-phosphate to form 1-acyl-sn-glycerol 3-phosphate (lysophosphatidic acid or LPA). The next three steps are localized to the endoplasmic reticulum membrane. The enzyme 1-acyl-sn-glycerol-3-phosphate acyltransferase converts LPA into phosphatidic acid (1,2-diacyl-sn-glycerol 3-phosphate) by esterifying an acyl-group to the sn-2 position of the glycerol backbone. Next, magnesium-dependent phosphatidate phosphatase catalyzes the conversion of phosphatidic acid into diacylglycerol. Last, the enzyme diacylglycerol O-acyltransferase synthesizes triacylglycerol from diacylglycerol and a fatty acyl-CoA.

References
PMID 18238778, PMID 21873652, PMID 16214399, PMID 8944226, PMID 24549054, PMID 7772607, PMID 14702039, PMID 17974005